Generated by homology with MetaCyc database (JunGeng/Microbiota-D3): inosine-5'-phosphate biosynthesis II
Organism: Intestinibacter bartlettii DSM 16795
4 reactions and 3 genes.

1. inosine monophosphate cyclohydrolase;IMP cyclohydrolase, EC 3.5.4.10
   IMP + H2O ⇌ 5-formamido-1-(5-phospho-D-ribosyl)-imidazole-4-carboxamide  (system)
   Genes: NQ514_RS01785
   Rhea 18448; KEGG R01127

2. phosphoribosylaminoimidazolecarboxamide formyltransferase;AICAR transformylase;aminoimidazole carboxamide ribonucleotide formyltransferase, EC 2.1.2.3
   5-amino-1-(5-phospho-D-ribosyl)imidazole-4-carboxamide + FORMYL-THF-GLU-N ⇌ 5-formamido-1-(5-phospho-D-ribosyl)-imidazole-4-carboxamide + H4PteGlun  (system)
   Genes: NQ514_RS01785
   Rhea 22195; KEGG R04560

3. phosphoribosylaminoimidazole-succinocarboxamide synthase;phosphoribosylamidoimidazole-succinocarboxamide synthetase, EC 6.3.2.6
   ATP + L-aspartate + 5-amino-1-(5-phospho-D-ribosyl)imidazole-4-carboxylate → ADP + 5'-phosphoribosyl-4-(N-succinocarboxamide)-5-aminoimidazole + H+ + phosphate  (system)
   Genes: purC
   Rhea 22628; KEGG R04591

4. adenylosuccinate lyase;SAICAR lyase;5'-phosphoribosyl-4-(N-succinocarboxamide)-5-aminoimidazole lyase, EC 4.3.2.2
   5'-phosphoribosyl-4-(N-succinocarboxamide)-5-aminoimidazole ⇌ 5-amino-1-(5-phospho-D-ribosyl)imidazole-4-carboxamide + fumarate  (system)
   Genes: purB
   Rhea 23923; KEGG R04559